One subsystem of AGORA2 Enterococcus faecalis TX4248, a genome-scale metabolic model of Enterococcus faecalis TX4248, version 2.01: 23 reactions and 32 genes.

1. 5aizc decarboxylase, EC 4.1.1.21
   5-amino-1-(5-phospho-D-ribosyl)imidazole-4-carboxylate + H+ -> 5-amino-1-(5-phospho-D-ribosyl)imidazole + CO2  (cytosol)
   Genes: ((HMPREF9498_RS12155 or HMPREF9498_RS18025) and HMPREF9498_RS12160) or (HMPREF9498_RS18025 or HMPREF9498_RS12155) or HMPREF9498_RS12160 or WP_002355450.1

2. 5-Hydroxyisourate amidohydrolase
   5-Hydroxyisourate + H2O <-> 5-Hydroxy-2-oxo-4-ureido-2,5-dihydro-1H-imidazole-5-carboxylate + H+  (cytosol)
   Genes: HMPREF9498_RS11815 or WP_002355715.1 or WP_002357412.1

3. 2-oxo-4-hydroxy-4-carboxy-5-ureidoimidazoline decarboxylase, EC 4.1.1.97
   5-Hydroxy-2-oxo-4-ureido-2,5-dihydro-1H-imidazole-5-carboxylate + H+ -> Allantoin + CO2  (cytosol)
   Genes: WP_002355939.1

4. allantoinase, EC 3.5.2.5
   Allantoin + H2O -> allantoate + H+  (cytosol)
   Genes: HMPREF9498_RS06640

5. Adenosine Deaminase, EC 3.5.4.4
   Adenosine + H2O + H+ -> Inosine + Ammonium  (cytosol)
   Genes: HMPREF9498_RS09530 or WP_002356163.1

6. Purine-Nucleoside Phosphorylase (Inosine), EC 2.4.2.1, 2.4.2.15
   Inosine + phosphate <-> Hypoxanthine + alpha-D-Ribose 1-phosphate  (cytosol)
   Genes: (HMPREF9498_RS09600 or HMPREF9498_RS09595) or (WP_002402086.1 or WP_002356180.1)

7. Purine-Nucleoside Phosphorylase (Deoxyinosine), EC 2.4.2.1, 2.4.2.4
   Deoxyinosine + phosphate <-> 2-Deoxy-D-ribose 1-phosphate + Hypoxanthine  (cytosol)
   Genes: (HMPREF9498_RS09595 or HMPREF9498_RS09600) or (WP_002402086.1 or WP_002356180.1)

8. Purine-Nucleoside Phosphorylase (Deoxyadenosine), EC 2.4.2.1
   2-deoxyadenosine + phosphate <-> 2-Deoxy-D-ribose 1-phosphate + Adenine  (cytosol)
   Genes: (HMPREF9498_RS09600 or HMPREF9498_RS09595) or (WP_002356180.1 or WP_002402086.1)

9. Purine-Nucleoside Phosphorylase (Deoxyguanosine), EC 2.4.2.1, 2.4.2.4
   Deoxyguanosine + phosphate <-> 2-Deoxy-D-ribose 1-phosphate + Guanine  (cytosol)
   Genes: (HMPREF9498_RS09600 or HMPREF9498_RS09595) or (WP_002356180.1 or WP_002402086.1)

10. Guanine Deaminase, EC 3.5.4.3
   Guanine + H2O + H+ -> Ammonium + Xanthine  (cytosol)
   Genes: WP_002372189.1 or (WP_002356163.1 or HMPREF9498_RS09530)

11. Xanthine hydrolysis
   H2O + Xanthine <-> 5-Ureido-4-imidazole carboxylate + H+  (cytosol)
   Genes: WP_002402247.1 or HMPREF9498_RS12425 or HMPREF9498_RS06705

12. 5-Ureido-4-imidazole carboxylate hydrolase
   5-Ureido-4-imidazole carboxylate + H2O + 2 H+ <-> 4-Amino-5-imidazolecarboxylic acid + CO2 + Ammonium  (cytosol)
   Genes: WP_002364800.1 or HMPREF9498_RS13050

13. xanthine phosphoribosyltransferase, EC 2.4.2.22, 2.4.2.8
   5-Phospho-alpha-D-ribose 1-diphosphate + Xanthine -> Diphosphate + Xanthosine 5-phosphate  (cytosol)
   Genes: (HMPREF9498_RS06985 or WP_002356260.1) or (HMPREF9498_RS18010 or WP_002356804.1)

14. Xanthine:NAD+ Oxidoreductase, EC 1.17.1.4
   H2O + NAD+ + Xanthine -> H+ + NADH + Urate  (cytosol)
   Genes: HMPREF9498_RS17265 and unknown gene and HMPREF9498_RS17265

15. Urate-3-ribonucleoside:orthophosphate D-ribosyltransferase
   phosphate + Urate-3-ribonucleoside <-> alpha-D-Ribose 1-phosphate + Urate  (cytosol)
   Genes: WP_002356165.1 or HMPREF9498_RS09540

16. Purine nucleoside:orthophosphate ribosyltransferase
   Nebularine + phosphate <-> Purine + alpha-D-Ribose 1-phosphate  (cytosol)
   Genes: WP_002402086.1 or WP_002356180.1

17. Purine-Nucleoside Phosphorylase (Guanosine), EC 2.4.2.1, 2.4.2.15
   Guanosine + phosphate <-> Guanine + alpha-D-Ribose 1-phosphate  (cytosol)
   Genes: (HMPREF9498_RS09595 or HMPREF9498_RS09600) or (WP_002356180.1 or WP_002402086.1)

18. adenosine hydrolase, EC 3.2.2.8
   Adenosine + H2O -> Adenine + D-ribose  (cytosol)
   Genes: WP_002372239.1 or HMPREF9498_RS05855

19. N-Formiminoglycine hydroxylase
   N-Formimidoylglycine <-> 4-Imidazolone + H2O + H+  (cytosol)
   Genes: HMPREF9498_RS12425 or HMPREF9498_RS06705 or WP_002402247.1

20. 5-Nucleotidase (IMP), EC 3.1.3.5, 3.1.3.99
   H2O + IMP -> Inosine + phosphate  (cytosol)
   Genes: WP_002386325.1

21. Ureidoglycine aminohydrolase, EC 3.5.3.26
   H2O + Ureidoglycine <-> Ammonium + (-)-Ureidoglycolate  (cytosol)
   Genes: WP_002364800.1 or HMPREF9498_RS13050

22. ureidoglycolate dehydrogenase, EC 1.1.1.154
   NAD+ + (-)-Ureidoglycolate -> H+ + NADH + Oxalureate  (cytosol)
   Genes: WP_033658289.1 or WP_033658289.1

23. (S)-urdglyc[c]:nad[c]P+ oxidoreductase, EC 1.1.1.154
   NADP+ + (-)-Ureidoglycolate <-> H+ + NADPH + Oxalureate  (cytosol)
   Genes: WP_033658289.1 or WP_033658289.1

Genes: HMPREF9498_RS12155, HMPREF9498_RS18025, HMPREF9498_RS12160, WP_002355450.1, HMPREF9498_RS11815, WP_002355715.1, WP_002357412.1, HMPREF9498_RS09530, WP_002356163.1, WP_002372239.1, HMPREF9498_RS05855, HMPREF9498_RS06640, WP_002355939.1, HMPREF9498_RS12425, HMPREF9498_RS06705, WP_002402247.1, WP_002372189.1, WP_002386325.1, WP_002402086.1, WP_002356180.1, HMPREF9498_RS09600, HMPREF9498_RS09595, WP_002364800.1, HMPREF9498_RS13050, WP_033658289.1, WP_002356165.1, HMPREF9498_RS09540, HMPREF9498_RS06985, WP_002356260.1, HMPREF9498_RS18010, WP_002356804.1, HMPREF9498_RS17265

Subsystem: Purine catabolism